D-gluconate and ketogluconates metabolism in Escherichia coli K-12
Subsystem of Escherichia_coli_K12_SEED_model (yw595/SEED), a genome-scale metabolic model of Escherichia coli K-12. It holds 5 reactions and 5 genes.

1. L-Idonate:NADP oxidoreductase (rxn03954), EC 1.1.1.128
   NADP + L-Idonate <=> NADPH + H+ + 5-Dehydrogluconate  (cytosol)
   Genes: peg.4177

2. L-Idonate:NAD oxidoreductase (rxn03953), EC 1.1.1.264
   NAD + L-Idonate <=> NADH + H+ + 5-Dehydrogluconate  (cytosol)
   Genes: peg.4177

3. D-Gluconate:NADP+ 5-oxidoreductase (rxn01278), EC 1.1.1.69
   NADP + GLCN <=> NADPH + H+ + 5-Dehydrogluconate  (cytosol)
   Genes: peg.4176

4. D-gluconate:NADP+ oxidoreductase (rxn01277), EC 1.1.1.215
   NADP + GLCN <=> NADPH + H+ + 2-Dehydro-D-gluconate  (cytosol)
   Genes: peg.3485

5. ATP:D-Gluconate 6-phosphotransferase (rxn01275), EC 2.7.1.12
   ATP + GLCN <=> ADP + 6-Phospho-D-gluconate  (cytosol)
   Genes: (peg.3369) or (peg.4178)